AGORA2 Mycobacterium abscessus 3A 0930 R: Transport, extracellular
Organism: Mycobacterium abscessus 3A 0930 R
135 reactions and 96 genes.
Reactions are grouped by the subsystem they have in other AGORA2 strains.

- 1,2-Diacyl-sn-glycerol (dioctadecanoyl, n-C18:0) [extracellular] -> 1,2-Diacyl-sn-glycerol (dioctadecanoyl, n-C18:0) [cytoplasm]. 1,2 diacylglycerol transport (extracellular to cytoplasm, n-C18:0), no gene assigned.
- 2-Hydroxyphenylacetate [extracellular] + H+ [extracellular] <-> 2-Hydroxyphenylacetate [cytoplasm] + H+ [cytoplasm]. 2-Hydroxyphenylacetate transport in via proton symport reversible, no gene assigned.
- 4-Aminobutanoate [extracellular] + H+ [extracellular] <-> 4-Aminobutanoate [cytoplasm] + H+ [cytoplasm]. Transport of 4-Aminobutyrate  via Proton Symport, Reversible, encoded by HJ98_RS00955.
- Acetate [extracellular] <-> Acetate [cytoplasm]. acetate transporter, no gene assigned.
- Adenosine [extracellular] + H+ [extracellular] <-> Adenosine [cytoplasm] + H+ [cytoplasm]. Adenosine Transport Cnt3, encoded by HJ98_RS02445.
- Adenosylcobalamin [extracellular] + ATP [cytoplasm] + H2O [cytoplasm] -> Adenosylcobalamin [cytoplasm] + ADP [cytoplasm] + H+ [cytoplasm] + phosphate [cytoplasm]. Adenosylcobalamin transport via ABC system, encoded by 1001720.3.557_54.peg.
- L-alanyl-L-aspartate [extracellular] + ATP [cytoplasm] + H2O [cytoplasm] -> ADP [cytoplasm] + L-alanyl-L-aspartate [cytoplasm] + H+ [cytoplasm] + phosphate [cytoplasm]. L-alanyl-L-aspartate transport via ABC system, encoded by HJ98_RS22035 or HJ98_RS11270 or HJ98_RS23805.
- L-alanyl-L-glutamine [extracellular] + ATP [cytoplasm] + H2O [cytoplasm] -> ADP [cytoplasm] + L-alanyl-L-glutamine [cytoplasm] + H+ [cytoplasm] + phosphate [cytoplasm]. L-alanyl-L-glutamine transport via ABC system, encoded by HJ98_RS22035 or HJ98_RS11270 or HJ98_RS23805.
- L-alanyl-L-glutamate [extracellular] + ATP [cytoplasm] + H2O [cytoplasm] -> ADP [cytoplasm] + L-alanyl-L-glutamate [cytoplasm] + H+ [cytoplasm] + phosphate [cytoplasm]. L-alanyl-L-glutamate transport via ABC system, encoded by HJ98_RS22035 or HJ98_RS11270 or HJ98_RS23805.
- L-alanylglycine [extracellular] + ATP [cytoplasm] + H2O [cytoplasm] -> ADP [cytoplasm] + L-alanylglycine [cytoplasm] + H+ [cytoplasm] + phosphate [cytoplasm]. L-alanylglycine transport via ABC system, encoded by HJ98_RS22035 or HJ98_RS11270 or HJ98_RS23805.
- L-alanyl-L-histidine [extracellular] + ATP [cytoplasm] + H2O [cytoplasm] -> ADP [cytoplasm] + L-alanyl-L-histidine [cytoplasm] + H+ [cytoplasm] + phosphate [cytoplasm]. L-alanyl-L-histidine transport via ABC system, encoded by HJ98_RS22035 or HJ98_RS23805 or HJ98_RS11270.
- L-alanyl-L-leucine [extracellular] + ATP [cytoplasm] + H2O [cytoplasm] -> ADP [cytoplasm] + L-alanyl-L-leucine [cytoplasm] + H+ [cytoplasm] + phosphate [cytoplasm]. L-alanyl-L-leucine transport via ABC system, encoded by HJ98_RS22035 or HJ98_RS11270 or HJ98_RS23805.
- L-alanine [extracellular] <-> L-alanine [cytoplasm]. Transport of Alanine via Pat4, encoded by 1001720.3.4068.peg.
- L-alanyl-L-threonine [extracellular] + ATP [cytoplasm] + H2O [cytoplasm] -> ADP [cytoplasm] + L-alanyl-L-threonine [cytoplasm] + H+ [cytoplasm] + phosphate [cytoplasm]. L-alanyl-L-threonine transport via ABC system, encoded by HJ98_RS22035 or HJ98_RS11270 or HJ98_RS23805.
- Allantoin [extracellular] + H+ [extracellular] <-> Allantoin [cytoplasm] + H+ [cytoplasm]. Allatoin transport in via proton symport, encoded by HJ98_RS15585 or HJ98_RS11585 or HJ98_RS08425.
- L-arabinose [extracellular] + ATP [cytoplasm] + H2O [cytoplasm] -> ADP [cytoplasm] + L-arabinose [cytoplasm] + H+ [cytoplasm] + phosphate [cytoplasm]. L-arabinose transport via ABC system (EC 3.6.3.17), encoded by HJ98_RS16655 and unknown genes.
- ATP [cytoplasm] + butanesulfonate [extracellular] + H2O [cytoplasm] -> ADP [cytoplasm] + butanesulfonate [cytoplasm] + H+ [cytoplasm] + phosphate [cytoplasm]. butanesulfonate transport via ABC system, encoded by HJ98_RS14710 and HJ98_RS14720 and (HJ98_RS14715 or HJ98_RS20370).
- Benzamide [extracellular] + H+ [extracellular] <-> Benzamide [cytoplasm] + H+ [cytoplasm]. Benzamide transport via proton symport, no gene assigned.
- benzoate [cytoplasm] -> benzoate [extracellular]. beta-glucuronidase reaction product export Benzoate, no gene assigned.
- calcium(2+) [extracellular] + H+ [cytoplasm] -> calcium(2+) [cytoplasm] + H+ [extracellular]. Calcium transport via proton antiport, irreversible, no gene assigned.
- ATP [cytoplasm] + Cob(I)alamin [extracellular] + H2O [cytoplasm] -> ADP [cytoplasm] + Cob(I)alamin [cytoplasm] + H+ [cytoplasm] + phosphate [cytoplasm]. Cob(1)alamin transport via ABC system (EC 3.6.3.33), encoded by unknown genes and HJ98_RS22880 and HJ98_RS22885.
- ATP [cytoplasm] + Cob(II)alamin [extracellular] + H2O [cytoplasm] -> ADP [cytoplasm] + Cob(II)alamin [cytoplasm] + H+ [cytoplasm] + phosphate [cytoplasm]. Cob(II)alamin transport via ABC system, encoded by HJ98_RS22885 and HJ98_RS22880 and unknown gene.
- ATP [cytoplasm] + Cadmium [cytoplasm] + H2O [cytoplasm] -> ADP [cytoplasm] + Cadmium [extracellular] + H+ [cytoplasm] + phosphate [cytoplasm]. cadmium transport out via ABC system (EC 3.6.3.3, 3.6.3.46), encoded by HJ98_RS01225 or HJ98_RS23660 or HJ98_RS05420.
- Cadmium [cytoplasm] + H+ [extracellular] + potassium [extracellular] <-> Cadmium [extracellular] + H+ [cytoplasm] + potassium [cytoplasm]. cadmium transport out via antiport, reversible, encoded by HJ98_RS25135 or HJ98_RS12805.
- potassium [extracellular] <-> potassium [cytoplasm]. potassium transport via uniport reversible (facilitated diffusion), no gene assigned.
- H+ [extracellular] + potassium [cytoplasm] -> H+ [cytoplasm] + potassium [extracellular]. potassium proton antiporter irreversible, encoded by HJ98_RS10595 or HJ98_RS10590 or HJ98_RS01845.
- ATP [cytoplasm] + H2O [cytoplasm] + potassium [extracellular] -> ADP [cytoplasm] + H+ [extracellular] + potassium [cytoplasm] + phosphate [cytoplasm]. H+/K+ Gastric/Non-Gastric P-ATPase And ABC ATPase (EC 3.6.3.10, 3.6.3.12), encoded by HJ98_RS09335 or HJ98_RS09330 or HJ98_RS09340.
- H+ [extracellular] + potassium [extracellular] + Zinc [cytoplasm] <-> H+ [cytoplasm] + potassium [cytoplasm] + Zinc [extracellular]. Zinc transport out via antiport, encoded by HJ98_RS25135 or HJ98_RS12805.
- ATP [cytoplasm] + H2O [cytoplasm] + Zinc [extracellular] -> ADP [cytoplasm] + H+ [cytoplasm] + phosphate [cytoplasm] + Zinc [cytoplasm]. zinc transport via ABC system (EC 3.6.3.5), encoded by HJ98_RS22755 and HJ98_RS22745 and HJ98_RS22750.
- ATP [cytoplasm] + L-cysteinylglycine [extracellular] + H2O [cytoplasm] -> ADP [cytoplasm] + L-cysteinylglycine [cytoplasm] + H+ [cytoplasm] + phosphate [cytoplasm]. L-cysteinylglycine transport via ABC system, encoded by HJ98_RS22035 or HJ98_RS23805 or HJ98_RS11270.
- CO2 [extracellular] <-> CO2 [cytoplasm]. CO2 Transporter via Diffusion, no gene assigned.
- Co2+ [cytoplasm] <-> Co2+ [extracellular]. cobalt transport in/out via permease (no H+), encoded by HJ98_RS18830.
- cytosine [extracellular] + H+ [extracellular] -> cytosine [cytoplasm] + H+ [cytoplasm]. cytosine transport in via proton symport, encoded by HJ98_RS08425 or HJ98_RS11585 or HJ98_RS15585.
- Cytidine [extracellular] + H+ [extracellular] <-> Cytidine [cytoplasm] + H+ [cytoplasm]. Cytidine Transport in via Proton Symport, Reversible, encoded by HJ98_RS02445.
- 2-deoxyadenosine [extracellular] + H+ [extracellular] <-> 2-deoxyadenosine [cytoplasm] + H+ [cytoplasm]. deoxyadenosine transport in via proton symport reversible, encoded by HJ98_RS02445 and unknown gene.
- D-alanine [extracellular] + H+ [extracellular] <-> D-alanine [cytoplasm] + H+ [cytoplasm]. D-Alanine Transport via Proton Symport, encoded by HJ98_RS06040 or (HJ98_RS06040 and unknown gene).
- Deoxycytidine [extracellular] + H+ [extracellular] <-> Deoxycytidine [cytoplasm] + H+ [cytoplasm]. deoxycytidine transport in via proton symport reversible, encoded by HJ98_RS02445.
- ATP [cytoplasm] + Gemcitabine [extracellular] + H2O [cytoplasm] -> ADP [cytoplasm] + Gemcitabine [cytoplasm] + H+ [cytoplasm] + phosphate [cytoplasm]. Gemcitabine (2,2-difluorodeoxycytidine) Purine nucleoside ABC transporter, no gene assigned.
- 2,2-Difluorodeoxyuridine [cytoplasm] -> 2,2-Difluorodeoxyuridine [extracellular]. 2,2-Difluorodeoxyuridine export, no gene assigned.
- Deoxyguanosine [extracellular] + H+ [extracellular] -> Deoxyguanosine [cytoplasm] + H+ [cytoplasm]. deoxyguanosine transport in via proton symport, encoded by HJ98_RS02445.
- 2,3-dihydroxicinnamic acid [extracellular] + H+ [extracellular] <-> 2,3-dihydroxicinnamic acid [cytoplasm] + H+ [cytoplasm]. 2,3-dihydroxicinnamic acid transport in via proton symport reversible, no gene assigned.
- 3-(2,3-Dihydroxyphenyl)propanoate [extracellular] + H+ [extracellular] <-> 3-(2,3-Dihydroxyphenyl)propanoate [cytoplasm] + H+ [cytoplasm]. 3-(2,3-Dihydroxyphenyl)propanoate transport in via proton symport reversible, no gene assigned.
- Deoxyinosine [extracellular] + H+ [extracellular] -> Deoxyinosine [cytoplasm] + H+ [cytoplasm]. deoxyinosine transport in via proton symport, encoded by HJ98_RS02445.
- H+ [extracellular] + D-serine [extracellular] <-> H+ [cytoplasm] + D-serine [cytoplasm]. d_Serine transport via proton symport, encoded by HJ98_RS06040.
- Deoxyuridine [extracellular] + H+ [extracellular] -> Deoxyuridine [cytoplasm] + H+ [cytoplasm]. deoxyuridine transport in via proton symport, encoded by HJ98_RS02445.
- Ethanolamine [extracellular] + H+ [extracellular] -> Ethanolamine [cytoplasm] + H+ [cytoplasm]. Ethanolamine transport in via proton symport, encoded by HJ98_RS06220 or HJ98_RS11700.
- ATP [cytoplasm] + ethanesulfonate [extracellular] + H2O [cytoplasm] -> ADP [cytoplasm] + ethanesulfonate [cytoplasm] + H+ [cytoplasm] + phosphate [cytoplasm]. ethanesulfonate transport via ABC system, encoded by HJ98_RS14720 and (HJ98_RS14715 or HJ98_RS20370) and HJ98_RS14710.
- ATP [cytoplasm] + Fe2+ [extracellular] + H2O [cytoplasm] -> ADP [cytoplasm] + Fe2+ [cytoplasm] + H+ [cytoplasm] + phosphate [cytoplasm]. iron (II) transport via ABC system, no gene assigned.
- ATP [cytoplasm] + Fe3+ [extracellular] + H2O [cytoplasm] -> ADP [cytoplasm] + Fe3+ [cytoplasm] + H+ [cytoplasm] + phosphate [cytoplasm]. iron (III) transport via ABC system (EC 3.6.3.30), no gene assigned.
- Fe3+ [extracellular] -> Fe3+ [cytoplasm]. iron III transport, encoded by HJ98_RS19880 and (HJ98_RS19890 or HJ98_RS19885).
- ATP [cytoplasm] + 2 Citrate [extracellular] + Fe3+ [extracellular] + H2O [cytoplasm] -> ADP [cytoplasm] + 2 Citrate [cytoplasm] + Fe3+ [cytoplasm] + H+ [cytoplasm] + phosphate [cytoplasm]. iron (III) dicitrate transport via ABC system, encoded by HJ98_RS08630.
- glycolaldehyde [extracellular] <-> glycolaldehyde [cytoplasm]. Glycoaldehydye reversible transport, no gene assigned.
- ATP [cytoplasm] + D-glucose [extracellular] + H2O [cytoplasm] -> ADP [cytoplasm] + D-glucose [cytoplasm] + H+ [cytoplasm] + phosphate [cytoplasm]. D-glucose transport via ABC system (EC 3.6.3.17), encoded by unknown genes and HJ98_RS16655.
- D-glucose [extracellular] + H+ [extracellular] -> D-glucose [cytoplasm] + H+ [cytoplasm]. D-glucose transport in via proton symport, encoded by HJ98_RS22175 or HJ98_RS12745.
- ATP [cytoplasm] + Glycyl-L-asparagine [extracellular] + H2O [cytoplasm] -> ADP [cytoplasm] + Glycyl-L-asparagine [cytoplasm] + H+ [cytoplasm] + phosphate [cytoplasm]. Glycyl-L-asparagine transport via ABC system, encoded by HJ98_RS22035 or HJ98_RS23805 or HJ98_RS11270.
- ATP [cytoplasm] + Glycyl-L-aspartate [extracellular] + H2O [cytoplasm] -> ADP [cytoplasm] + Glycyl-L-aspartate [cytoplasm] + H+ [cytoplasm] + phosphate [cytoplasm]. Glycyl-L-aspartate transport via ABC system, encoded by HJ98_RS22035 or HJ98_RS23805 or HJ98_RS11270.
- ATP [cytoplasm] + glycine betaine [extracellular] + H2O [cytoplasm] -> ADP [cytoplasm] + glycine betaine [cytoplasm] + H+ [cytoplasm] + phosphate [cytoplasm]. Glycine betaine transport via ABC system, encoded by HJ98_RS19560 or HJ98_RS24595 or HJ98_RS24600 or HJ98_RS24605 or HJ98_RS24585.
- ATP [cytoplasm] + Gly-Cys [extracellular] + H2O [cytoplasm] -> ADP [cytoplasm] + Gly-Cys [cytoplasm] + H+ [cytoplasm] + phosphate [cytoplasm]. Gly-Cys ABC transporter, encoded by HJ98_RS22035 or HJ98_RS11270 or HJ98_RS23805.
- Glycerol [cytoplasm] <-> Glycerol [extracellular]. Glycerol Transport via Channel, encoded by HJ98_RS24025.
- ATP [cytoplasm] + Glycyl-L-glutamine [extracellular] + H2O [cytoplasm] -> ADP [cytoplasm] + Glycyl-L-glutamine [cytoplasm] + H+ [cytoplasm] + phosphate [cytoplasm]. Glycyl-L-glutamine transport via ABC system, encoded by HJ98_RS22035 or HJ98_RS11270 or HJ98_RS23805.
- ATP [cytoplasm] + Glycyl-L-glutamate [extracellular] + H2O [cytoplasm] -> ADP [cytoplasm] + Glycyl-L-glutamate [cytoplasm] + H+ [cytoplasm] + phosphate [cytoplasm]. Glycyl-L-glutamate transport via ABC system, encoded by HJ98_RS22035 or HJ98_RS11270 or HJ98_RS23805.
- Glycylleucine [extracellular] + H+ [extracellular] -> Glycylleucine [cytoplasm] + H+ [cytoplasm]. Transport of Glycylleucine by the Apical Pept1 Amino Acid Transporters, encoded by HJ98_RS22035 or HJ98_RS23805 or HJ98_RS11270.
- ATP [cytoplasm] + Glycyl-L-methionine [extracellular] + H2O [cytoplasm] -> ADP [cytoplasm] + Glycyl-L-methionine [cytoplasm] + H+ [cytoplasm] + phosphate [cytoplasm]. Glycyl-L-methionine transport via ABC system, encoded by HJ98_RS22035 or HJ98_RS11270 or HJ98_RS23805.
- ATP [cytoplasm] + Glycylphenylalanine [extracellular] + H2O [cytoplasm] -> ADP [cytoplasm] + Glycylphenylalanine [cytoplasm] + H+ [cytoplasm] + phosphate [cytoplasm]. Glycyl-L-phenylalanine transport via ABC system, encoded by HJ98_RS22035 or HJ98_RS11270 or HJ98_RS23805.
- ATP [cytoplasm] + Glycylproline [extracellular] + H2O [cytoplasm] -> ADP [cytoplasm] + Glycylproline [cytoplasm] + H+ [cytoplasm] + phosphate [cytoplasm]. Glycyl-L-proline transport via ABC system, encoded by HJ98_RS22035 or HJ98_RS23805 or HJ98_RS11270.
- ATP [cytoplasm] + Glycyl-L-tyrosine [extracellular] + H2O [cytoplasm] -> ADP [cytoplasm] + Glycyl-L-tyrosine [cytoplasm] + H+ [cytoplasm] + phosphate [cytoplasm]. Glycyl-L-tyrosine transport via ABC system, encoded by HJ98_RS22035 or HJ98_RS11270 or HJ98_RS23805.
- Glycine [extracellular] + H+ [extracellular] <-> Glycine [cytoplasm] + H+ [cytoplasm]. Glycine Reversible Transport via Proton Symport, encoded by 1001720.3.4068_7.peg.
- Guanosine [extracellular] + H+ [extracellular] <-> Guanosine [cytoplasm] + H+ [cytoplasm]. Guanosine Transport in via Proton Symport Reversible, encoded by HJ98_RS02445.
- H2O [extracellular] <-> H2O [cytoplasm]. H2O Transport via Diffusion, no gene assigned.
- ATP [cytoplasm] + H2O [cytoplasm] + Protoheme [extracellular] -> ADP [cytoplasm] + H+ [cytoplasm] + Protoheme [cytoplasm] + phosphate [cytoplasm]. Heme transport via ABC system (EC 3.6.3.41), no gene assigned.
- ATP [cytoplasm] + H2O [cytoplasm] + hexanesulfonate [extracellular] -> ADP [cytoplasm] + H+ [cytoplasm] + hexanesulfonate [cytoplasm] + phosphate [cytoplasm]. hexanesulfonate transport via ABC system, encoded by (HJ98_RS20370 or HJ98_RS14715) and HJ98_RS14720 and HJ98_RS14710.
- ATP [cytoplasm] + H2O [cytoplasm] + Hg2+ [cytoplasm] -> ADP [cytoplasm] + H+ [cytoplasm] + Hg2+ [extracellular] + phosphate [cytoplasm]. Mercury (Hg+2) ABC transporter, encoded by HJ98_RS05420 or HJ98_RS01225 or HJ98_RS23660.
- L-histidine [cytoplasm] <-> L-histidine [extracellular]. Transport of L-Histidine by Y+ Transporter, encoded by 1001720.3.2581_16.peg.
- Hypoxanthine [extracellular] -> Hypoxanthine [cytoplasm]. Hypoxanthine transport irreversible, encoded by HJ98_RS08815.
- ATP [cytoplasm] + H2O [cytoplasm] + L-isoleucine [extracellular] -> ADP [cytoplasm] + H+ [cytoplasm] + L-isoleucine [cytoplasm] + phosphate [cytoplasm]. L-isoleucine transport via ABC system, encoded by 1001720.3.2680_24.peg or 1001720.3.2681_25.peg or 1001720.3.2682_26.peg or 1001720.3.2683_23.peg or 1001720.3.2684_22.peg.
- H+ [extracellular] + Inosine [extracellular] <-> H+ [cytoplasm] + Inosine [cytoplasm]. Inosine Transport in via Proton Symport, Reversible, encoded by HJ98_RS02445.
- ATP [cytoplasm] + H2O [cytoplasm] + Isethionic acid [extracellular] -> ADP [cytoplasm] + H+ [cytoplasm] + Isethionic acid [cytoplasm] + phosphate [cytoplasm]. isethionate transport via ABC system, encoded by (HJ98_RS20370 or HJ98_RS14715) and HJ98_RS14720 and HJ98_RS14710.
- L-cysteate(1-) [extracellular] + ATP [cytoplasm] + H2O [cytoplasm] -> L-cysteate(1-) [cytoplasm] + ADP [cytoplasm] + H+ [cytoplasm] + phosphate [cytoplasm]. L-cysteate transport via ABC system, encoded by HJ98_RS14710 and (HJ98_RS20370 or HJ98_RS14715) and HJ98_RS14720.
- ATP [cytoplasm] + H2O [cytoplasm] + L-leucine [extracellular] -> ADP [cytoplasm] + H+ [cytoplasm] + L-leucine [cytoplasm] + phosphate [cytoplasm]. L-leucine transport via ABC system, encoded by 1001720.3.2680_24.peg or 1001720.3.2681_25.peg or 1001720.3.2682_26.peg or 1001720.3.2683_23.peg or 1001720.3.2684_22.peg.
- H+ [extracellular] + L-lysine [cytoplasm] <-> H+ [cytoplasm] + L-lysine [extracellular]. L-lysine transport out via proton antiport reversible, encoded by HJ98_RS03440.
- ATP [cytoplasm] + H2O [cytoplasm] + Maltohexaose [extracellular] -> ADP [cytoplasm] + H+ [cytoplasm] + Maltohexaose [cytoplasm] + phosphate [cytoplasm]. maltohexaose transport via ABC system, encoded by HJ98_RS18850 or HJ98_RS18845 or HJ98_RS18860.
- ATP [cytoplasm] + H2O [cytoplasm] + maltotriose [extracellular] -> ADP [cytoplasm] + H+ [cytoplasm] + maltotriose [cytoplasm] + phosphate [cytoplasm]. Maltotriose transport via ABC system (EC 3.6.3), encoded by unknown gene and HJ98_RS18845 and HJ98_RS18850 and HJ98_RS18860.
- ATP [cytoplasm] + H2O [cytoplasm] + Maltose [extracellular] -> ADP [cytoplasm] + H+ [cytoplasm] + Maltose [cytoplasm] + phosphate [cytoplasm]. maltose transport via ABC system (EC 3.6.3.19), encoded by HJ98_RS18845 or (HJ98_RS16655 and unknown genes or (HJ98_RS18860 and HJ98_RS18850 and unknown gene).
- ATP [cytoplasm] + H2O [cytoplasm] + L-methionyl-L-alanine [extracellular] -> ADP [cytoplasm] + H+ [cytoplasm] + L-methionyl-L-alanine [cytoplasm] + phosphate [cytoplasm]. L-methionyl-L-alanine transport via ABC system, encoded by HJ98_RS22035 or HJ98_RS11270 or HJ98_RS23805.
- ATP [cytoplasm] + H2O [cytoplasm] + D-Methionine [extracellular] -> ADP [cytoplasm] + H+ [cytoplasm] + D-Methionine [cytoplasm] + phosphate [cytoplasm]. D-methionine transport via ABC system, encoded by unknown gene and HJ98_RS11650 and HJ98_RS11640.
- ATP [cytoplasm] + H2O [cytoplasm] + L-Methionine Sulfoxide [extracellular] -> ADP [cytoplasm] + H+ [cytoplasm] + L-Methionine Sulfoxide [cytoplasm] + phosphate [cytoplasm]. L-methionine S-oxide transport via ABC system, encoded by unknown gene and HJ98_RS11640 and HJ98_RS11650.
- ATP [cytoplasm] + H2O [cytoplasm] + L-methionine-R-sulfoxide [extracellular] -> ADP [cytoplasm] + H+ [cytoplasm] + L-methionine-R-sulfoxide [cytoplasm] + phosphate [cytoplasm]. L-methionine R-oxide transport via ABC system, encoded by unknown gene and HJ98_RS11650 and HJ98_RS11640.
- ATP [cytoplasm] + H2O [cytoplasm] + L-methionine [extracellular] -> ADP [cytoplasm] + H+ [cytoplasm] + L-methionine [cytoplasm] + phosphate [cytoplasm]. L-methionine transport via ABC system, encoded by 1001720.3.2897_24.peg or 1001720.3.2898_23.peg or 1001720.3.2899_25.peg or 1001720.3.4073_23.peg.
- Menaquinone 8 [cytoplasm] <-> Menaquinone 8 [extracellular]. Menaquinone Secretion/ Uptake (Menaquinone 8), no gene assigned.
- H+ [extracellular] + Mn2+ [extracellular] -> H+ [cytoplasm] + Mn2+ [cytoplasm]. manganese transport in via proton symport, encoded by HJ98_RS12080 or HJ98_RS13210 or HJ98_RS20540 or HJ98_RS01855.
- ATP [cytoplasm] + H2O [cytoplasm] + 3-(n-Morpholino)Propanesulfonic Acid [extracellular] -> ADP [cytoplasm] + H+ [cytoplasm] + 3-(n-Morpholino)Propanesulfonic Acid [cytoplasm] + phosphate [cytoplasm]. MOPS transport via ABC system, encoded by (HJ98_RS14715 or HJ98_RS20370) and HJ98_RS14720 and HJ98_RS14710.
- ATP [cytoplasm] + H2O [cytoplasm] + methanesulfonate [extracellular] -> ADP [cytoplasm] + H+ [cytoplasm] + methanesulfonate [cytoplasm] + phosphate [cytoplasm]. methanesulfonate transport via ABC system (periplasm), encoded by HJ98_RS14710 and (HJ98_RS20370 or HJ98_RS14715) and HJ98_RS14720.
- H+ [extracellular] + Sodium [cytoplasm] <-> H+ [cytoplasm] + Sodium [extracellular]. Sodium Proton Antiporter (H:Na Is 1:1), encoded by HJ98_RS10610 or HJ98_RS04130 or (HJ98_RS04130 and unknown gene).
- Ammonium [extracellular] <-> Ammonium [cytoplasm]. Transport of Ammonium ion (EC 3.2.1.18), no gene assigned.
- ATP [cytoplasm] + H2O [cytoplasm] + nickel [extracellular] -> ADP [cytoplasm] + H+ [cytoplasm] + nickel [cytoplasm] + phosphate [cytoplasm]. nickel transport via ABC system (EC 3.6.3.24), encoded by HJ98_RS16215.
- NMN [extracellular] -> NMN [cytoplasm]. NMN permease, encoded by 1001720.3.3321_8.peg.
- H+ [extracellular] + Nitrate [extracellular] -> H+ [cytoplasm] + Nitrate [cytoplasm]. nitrate transport in via proton symport, encoded by HJ98_RS07960.
- Nitrite [cytoplasm] + Nitrate [extracellular] -> Nitrite [extracellular] + Nitrate [cytoplasm]. nitrate transport in via nitrite antiport, encoded by 1001720.3.3663_9.peg.
- O2 [extracellular] -> O2 [cytoplasm]. O2 transport in via diffusion, no gene assigned.
- oxalate(2-) [cytoplasm] -> oxalate(2-) [extracellular]. Oxalate secretion by diffusion, no gene assigned.
- ATP [cytoplasm] + H2O [cytoplasm] + Lead [cytoplasm] -> ADP [cytoplasm] + H+ [cytoplasm] + Lead [extracellular] + phosphate [cytoplasm]. Lead (Pb+2) ABC transporter, encoded by HJ98_RS05420 or HJ98_RS01225 or HJ98_RS23660.
- Pimelate [extracellular] <-> Pimelate [cytoplasm]. pimelate transport via diffusion, reversible, no gene assigned.
- ATP [cytoplasm] + H2O [cytoplasm] + phosphate [extracellular] -> ADP [cytoplasm] + H+ [cytoplasm] + 2 phosphate [cytoplasm]. phosphate transport via ABC system (EC 3.6.3.27), encoded by (HJ98_RS21910 or HJ98_RS01235) and (HJ98_RS01240 or HJ98_RS21905) and (HJ98_RS21900 or HJ98_RS01245) and (HJ98_RS21915 or HJ98_RS01230).
- H+ [extracellular] + phosphate [extracellular] <-> H+ [cytoplasm] + phosphate [cytoplasm]. Transport of Orthophosphate (EC 3.2.1.18), encoded by HJ98_RS05595 or HJ98_RS01265.
- Sodium [extracellular] + (R)-Pantothenate [extracellular] -> Sodium [cytoplasm] + (R)-Pantothenate [cytoplasm]. Pantothenate sodium symporter, encoded by 1001720.3.4500.peg.
- H+ [cytoplasm] + Diphosphate [cytoplasm] -> H+ [extracellular] + Diphosphate [extracellular]. Diphosphate export via proton symport, encoded by HJ98_RS05595 or HJ98_RS01265.
- L-proline [extracellular] <-> L-proline [cytoplasm]. Transport of Proline via Pat4, encoded by HJ98_RS14465 or HJ98_RS13385.
- ATP [cytoplasm] + H2O [cytoplasm] + L-proline [extracellular] -> ADP [cytoplasm] + H+ [cytoplasm] + phosphate [cytoplasm] + L-proline [cytoplasm]. L-proline transport via ABC system, encoded by HJ98_RS19560 or HJ98_RS24595 or HJ98_RS24605 or HJ98_RS24600.
- H+ [extracellular] + L-proline [extracellular] -> H+ [cytoplasm] + L-proline [cytoplasm]. L proline transport in via proton symport, encoded by HJ98_RS14465 or HJ98_RS13385.
- H+ [extracellular] + L-serine [extracellular] <-> H+ [cytoplasm] + L-serine [cytoplasm]. L-serine reversible transport via proton symport, encoded by HJ98_RS06040.
- ATP [cytoplasm] + H2O [cytoplasm] + Spermidine [extracellular] -> ADP [cytoplasm] + H+ [cytoplasm] + phosphate [cytoplasm] + Spermidine [cytoplasm]. spermidine transport via ABC system (EC 3.6.3.31), no gene assigned.
- H+ [extracellular] + Succinate [extracellular] <-> H+ [cytoplasm] + Succinate [cytoplasm]. succinate transport via proton symport, no gene assigned.
- ATP [cytoplasm] + H2O [cytoplasm] + sulfoacetate [extracellular] -> ADP [cytoplasm] + H+ [cytoplasm] + phosphate [cytoplasm] + sulfoacetate [cytoplasm]. sulfoacetate transport via ABC system, encoded by HJ98_RS14710 and HJ98_RS14720 and (HJ98_RS14715 or HJ98_RS20370).
- ATP [cytoplasm] + H2O [cytoplasm] + sulfate [extracellular] -> ADP [cytoplasm] + H+ [cytoplasm] + phosphate [cytoplasm] + sulfate [cytoplasm]. sulfate transport via ABC system (EC 3.6.3.25), encoded by (HJ98_RS03165 or HJ98_RS16975) and (HJ98_RS13485 or HJ98_RS16960) and HJ98_RS16965 and HJ98_RS16970.
- ATP [cytoplasm] + H2O [cytoplasm] + Taurine [extracellular] -> ADP [cytoplasm] + H+ [cytoplasm] + phosphate [cytoplasm] + Taurine [cytoplasm]. taurine transport via ABC system (EC 3.6.3.36), encoded by (HJ98_RS14710 and (HJ98_RS14715 or HJ98_RS20370) and HJ98_RS14720) or HJ98_RS14910.
- H+ [extracellular] + Thymidine [extracellular] <-> H+ [cytoplasm] + Thymidine [cytoplasm]. Thymidine Transport in via Proton Symport Reversible, encoded by HJ98_RS02445.
- H+ [cytoplasm] + Thiamin [extracellular] <-> H+ [extracellular] + Thiamin [cytoplasm]. Thiamine Transport in via Proton Antiport, encoded by HJ98_RS08425 or HJ98_RS11585 or HJ98_RS15585.
- ATP [cytoplasm] + H2O [cytoplasm] + thiosulfate(2-) [extracellular] -> ADP [cytoplasm] + H+ [cytoplasm] + phosphate [cytoplasm] + thiosulfate(2-) [cytoplasm]. thiosulfate transport via ABC system (EC 3.6.3.25), encoded by HJ98_RS03165 or HJ98_RS16975 or HJ98_RS16960 or HJ98_RS13485.
- H+ [extracellular] + uracil [extracellular] -> H+ [cytoplasm] + uracil [cytoplasm]. uracil transport in via proton symport, encoded by HJ98_RS15585 or HJ98_RS11585 or HJ98_RS08425.
- H+ [extracellular] + Uridine [extracellular] <-> H+ [cytoplasm] + Uridine [cytoplasm]. Uridine Transport in via Proton Symport Reversible, encoded by HJ98_RS02445.
- ATP [cytoplasm] + H2O [cytoplasm] + L-valine [extracellular] -> ADP [cytoplasm] + H+ [cytoplasm] + phosphate [cytoplasm] + L-valine [cytoplasm]. L-valine transport via ABC system, encoded by 1001720.3.2680_24.peg or 1001720.3.2681_25.peg or 1001720.3.2682_26.peg or 1001720.3.2683_23.peg or 1001720.3.2684_22.peg.
- H+ [extracellular] + Xanthine [extracellular] -> H+ [cytoplasm] + Xanthine [cytoplasm]. xanthine transport in via proton symport, encoded by 1001720.3.3030.peg.
- Chloride [extracellular] <-> Chloride [cytoplasm]. Major Facilitator(MFS) TCDB:2.A.1.14.6, no gene assigned.
- 7-Aminoclonazepam [extracellular] <-> 7-Aminoclonazepam [cytoplasm]. 7-Aminoclonazepam transport, reversible, hypothetical reaction, no gene assigned.
- 7-Amino Nitrozepam [extracellular] <-> 7-Amino Nitrozepam [cytoplasm]. 7-Amino Nitrozepam transport, reversible, hypothetical reaction, no gene assigned.
- Chloramphenicol [extracellular] <-> Chloramphenicol [cytoplasm]. Chloramphenicol transport, reversible, hypothetical reaction, no gene assigned.
- Clonazepam [extracellular] <-> Clonazepam [cytoplasm]. Clonazepam transport, reversible, hypothetical reaction, no gene assigned.
- Nitrosochloramphenicol [extracellular] <-> Nitrosochloramphenicol [cytoplasm]. Nitrosochloramphenicol transport, reversible, hypothetical reaction, no gene assigned.
- Nitrazepam, Benzalin, Neozepam [extracellular] <-> Nitrazepam, Benzalin, Neozepam [cytoplasm]. Nitrazepam transport, reversible, hypothetical reaction, no gene assigned.
- ATP [cytoplasm] + Cu2+ [extracellular] + H2O [cytoplasm] -> ADP [cytoplasm] + Cu2+ [cytoplasm] + H+ [cytoplasm] + phosphate [cytoplasm]. Copper transport via ABC system (EC 3.6.3.4), encoded by HJ98_RS01225 or HJ98_RS23660 or HJ98_RS05420.
- ATP [cytoplasm] + Cu2+ [cytoplasm] + H2O [cytoplasm] -> ADP [cytoplasm] + Cu2+ [extracellular] + H+ [cytoplasm] + phosphate [cytoplasm]. Copper export via ATPase (EC 3.6.3, 3.6.3.4), encoded by HJ98_RS05420 or HJ98_RS23660 or HJ98_RS01225.
- D-Glutamate [extracellular] + H+ [cytoplasm] + D-Mannose [cytoplasm] <-> D-Glutamate [cytoplasm] + H+ [extracellular] + D-Mannose [extracellular]. glucose/mannose:H+ permease, encoded by HJ98_RS22175 or HJ98_RS12745.
- H+ [extracellular] + D-Mannose [extracellular] <-> H+ [cytoplasm] + D-Mannose [cytoplasm]. D-mannose transport in via proton symport reversible, encoded by HJ98_RS12745 or HJ98_RS22175.
- ATP [cytoplasm] + H2O [cytoplasm] + magnesium [extracellular] -> ADP [cytoplasm] + H+ [cytoplasm] + magnesium [cytoplasm] + phosphate [cytoplasm]. magnesium transport via ABC system (EC 3.6.3.2), no gene assigned.
- magnesium [cytoplasm] <-> magnesium [extracellular]. magnesium transport in/out via permease (no H+), encoded by HJ98_RS18830.

Genes: HJ98_RS00955, HJ98_RS02445, 1001720.3.557_54.peg, HJ98_RS22035, HJ98_RS11270, HJ98_RS23805, 1001720.3.4068.peg, HJ98_RS15585, HJ98_RS11585, HJ98_RS08425, HJ98_RS16655, HJ98_RS14710, HJ98_RS14720, HJ98_RS14715, HJ98_RS20370, HJ98_RS22880, HJ98_RS22885, HJ98_RS01225, HJ98_RS23660, HJ98_RS05420, HJ98_RS25135, HJ98_RS12805, HJ98_RS18830, HJ98_RS06040, HJ98_RS22175, HJ98_RS12745, HJ98_RS06220, HJ98_RS11700, HJ98_RS19880, HJ98_RS19890, HJ98_RS19885, HJ98_RS08630, HJ98_RS19560, HJ98_RS24595, HJ98_RS24600, HJ98_RS24605, HJ98_RS24585, HJ98_RS24025, 1001720.3.4068_7.peg, 1001720.3.2581_16.peg, HJ98_RS09335, HJ98_RS09330, HJ98_RS09340, HJ98_RS08815, 1001720.3.2680_24.peg, 1001720.3.2681_25.peg, 1001720.3.2682_26.peg, 1001720.3.2683_23.peg, 1001720.3.2684_22.peg, HJ98_RS10595, HJ98_RS10590, HJ98_RS01845, HJ98_RS03440, HJ98_RS18850, HJ98_RS18845, HJ98_RS18860, HJ98_RS11650, HJ98_RS11640, 1001720.3.2897_24.peg, 1001720.3.2898_23.peg, 1001720.3.2899_25.peg, 1001720.3.4073_23.peg, HJ98_RS12080, HJ98_RS13210, HJ98_RS20540, HJ98_RS01855, HJ98_RS10610, HJ98_RS04130, HJ98_RS16215, 1001720.3.3321_8.peg, HJ98_RS07960, 1001720.3.3663_9.peg, HJ98_RS21910, HJ98_RS01235, HJ98_RS01240, HJ98_RS21905, HJ98_RS21900, HJ98_RS01245, HJ98_RS21915, HJ98_RS01230, HJ98_RS05595, HJ98_RS01265, 1001720.3.4500.peg, HJ98_RS14465, HJ98_RS13385, HJ98_RS03165, HJ98_RS16975, HJ98_RS13485, HJ98_RS16960, HJ98_RS16965, HJ98_RS16970, HJ98_RS14910, 1001720.3.3030.peg, HJ98_RS22755, HJ98_RS22745, HJ98_RS22750